Sulfur cycle - Psychromicrobium lacuslunae
KEGG pathway ari01320
Organism: Psychromicrobium lacuslunae (Prokaryotes > Bacteria > Actinomycetota > Psychromicrobium)
Genes are placed on KEGG's reference pathway by orthology. The organism may not use every step.
Class: Pathway map

Sulfur is one of the six most common chemical elements CHNOPS that constitute living organisms. This map shows a biogeochemical cycle of sulfur compounds and how different microorganisms are responsible for chemical transformations under different environments including atmospheric, hydrospheric and lithospheric environments. Details of chemical reactions and responsible enzymes are shown in map00920 for Sulfur metabolism. Here chemical transformations are represented by KEGG modules, including sulfur reduction from elemental sulfur to hydrogen sulfide by sulfur-reducing bacteria and archaea, sulfide oxidation from hydrogen sulfide to elemental sulfur by sulfur-oxidizing phototrophs, sulfur oxidataion from thiosulfate to sulfate by sulfur-oxidizing chemotrophs, dissimilatory sulfate reduction by sulfate-reducing bacteria and archaea, and assimilatory sulfate reduction by both prokaryotes and eukaryotes excluding animals.

Assimilatory sulfate reduction, sulfate => H2S (module M00176, partly present):
1. Sulfate => Adenylyl sulfate. ATP + Sulfate <=> Diphosphate + Adenylyl sulfate (R00529, EC 2.7.7.4). Catalysed by sulfate adenylyltransferase subunit 1: UM93_10710; sulfate adenylyltransferase subunit 2: UM93_10715.
2. Adenylyl sulfate => 3'-Phosphoadenylyl sulfate. Reaction R00509. No gene is listed for this step.
3. 3'-Phosphoadenylyl sulfate => Sulfite. Thioredoxin + 3'-Phosphoadenylyl sulfate <=> Thioredoxin disulfide + Sulfite + Adenosine 3',5'-bisphosphate (R02021, EC 1.8.4.8). Catalysed by phosphoadenosine phosphosulfate reductase: UM93_10720.
4. Sulfite => Hydrogen sulfide. Hydrogen sulfide + 6 Oxidized ferredoxin + 3 H2O <=> Sulfite + 6 Reduced ferredoxin + 6 H+ (R00859, EC 1.8.7.1). Catalysed by sulfite reductase (ferredoxin): UM93_10725.

Further reactions:
Hydrogen sulfide => L-Cysteine. O-Acetyl-L-serine + Hydrogen sulfide <=> L-Cysteine + Acetate (R00897, EC 2.5.1.47). Catalysed by cysteine synthase: UM93_06075, UM93_07300.

Modules complete in this genome:
Cysteine biosynthesis, serine => cysteine (M00021)
